Lipoic acid metabolism in Mycobacterium tuberculosis CDC1551
Subsystem of Path2Models BMID000000141283, a genome-scale metabolic model of Mycobacterium tuberculosis CDC1551. It holds 4 reactions and 2 genes.
The model assigns no subsystems; reactions are grouped by the KEGG pathway of their KEGG reaction, so a group may be only a fragment of its pathway. Arrows are two-way because the pipeline did not curate directions.

reaction | equation | compartment | EC | gene rule | PMID
protein N6-(octanoyl)lysine:sulfur sulfurtransferase | 2 5'-deoxyadenosine + 2 L-methionine zwitterion + a [lipoyl-carrier protein] N6-lipoyl-L-lysine <=> 2 S-adenosyl-L-methionine + Protein N6-(octanoyl)lysine + 2 a sulfur acceptor | intracellular | 2.8.1.8 | MT2275 | -
octanoyl-[acp]:protein N6-octanoyltransferase | apoprotein + octanoyl-[acyl-carrier protein] <=> Protein N6-(octanoyl)lysine + holo-[acyl-carrier protein] | intracellular | 2.3.1.181 | MT2274 | -
lipoyl-[acp]:protein N6-lipoyltransferase | holo-[acyl-carrier protein] + a [lipoyl-carrier protein] N6-lipoyl-L-lysine <=> Lipoyl-[acp] + apoprotein | intracellular | 2.3.1.181 | MT2274 | -
octanoyl-[acp]:sulfur sulfurtransferase | 2 5'-deoxyadenosine + 2 L-methionine zwitterion + Lipoyl-[acp] <=> 2 S-adenosyl-L-methionine + 2 a sulfur acceptor + octanoyl-[acyl-carrier protein] | intracellular | 2.8.1.8 | MT2275 | -

Genes: MT2275, MT2274